Path2Models BMID000000141334: Phenylalanine, tyrosine and tryptophan biosynthesis
Organism: Fusobacterium nucleatum subsp. nucleatum (strain ATCC 25586 / CIP 101130 / JCM 8532 / LMG 13131)
18 reactions and 10 genes.
The model assigns no subsystems; reactions are grouped by the KEGG pathway of their KEGG reaction, so a group may be only a fragment of its pathway. Arrows are two-way because the pipeline did not curate directions.

reaction | equation | compartment | EC | gene rule | PMID
L-serine hydro-lyase [adding 1-C-(indol-3-yl)glycerol 3-phosphate; L-tryptophan and glyceraldehyde-3-phosphate-forming] | H2O + D-glyceraldehyde 3-phosphate + L-tryptophan zwitterion <=> L-serine + (1S,2R)-1-C-(indol-3-yl)glycerol 3-phosphate(2-) | intracellular | 4.2.1.20 | FN0317 | -
L-serine hydro-lyase (adding indole; L-tryptophan-forming) | H2O + L-tryptophan zwitterion <=> indole + L-serine | intracellular | 4.2.1.122, 4.2.1.20 | FN0317 | -
L-tyrosine:2-oxoglutarate aminotransferase | 2-oxoglutarate + L-tyrosine zwitterion <=> 3-(4-hydroxyphenyl)pyruvate + L-glutamate | intracellular | 2.6.1.1, 2.6.1.5, 2.6.1.57, 2.6.1.9 | FN1152 | -
L-Tyrosine:oxygen oxidoreductase (deaminating) | H(+) + H2O + dioxygen + L-tyrosine zwitterion <=> H(+) + NH4(+) + 3-(4-hydroxyphenyl)pyruvate + hydrogen peroxide | intracellular | 1.4.3.2 | FN1152 | -
L-tyrosine:pyruvate aminotransferase | pyruvate + L-tyrosine zwitterion <=> 3-(4-hydroxyphenyl)pyruvate + L-alanine zwitterion | intracellular | 2.6.1.58 | FN1152 | -
L-phenylalanine:pyruvate aminotransferase | pyruvate + L-phenylalanine <=> keto-phenylpyruvate + L-alanine zwitterion | intracellular | 2.6.1.58 | FN1152 | -
L-Phenylalanine:2-oxoglutarate aminotransferase | 2-oxoglutarate + L-phenylalanine <=> keto-phenylpyruvate + L-glutamate | intracellular | 2.6.1.1, 2.6.1.24, 2.6.1.42, 2.6.1.5, 2.6.1.57, 2.6.1.58, 2.6.1.60, 2.6.1.7, 2.6.1.9 | FN1152 | -
L-phenylalanine:NAD+ oxidoreductase (deaminating) | H2O + NAD(+) + L-phenylalanine <=> H(+) + NADH(2-) + NH4(+) + keto-phenylpyruvate | intracellular | 1.4.1.20, 1.4.1.9 | FN1152 | -
shikimate:NAD+ 3-oxidoreductase | H(+) + NADH(2-) + 3-Dehydroshikimate <=> shikimate + NAD(+) | intracellular | 1.1.1.-, 1.1.1.25, 1.1.1.282 | FN0044 or FN0045 | -
ATP:shikimate 3-phosphotransferase | H(+) + 3-phosphoshikimate + ADP <=> ATP + shikimate | intracellular | 2.7.1.71 | FN0822 | -
Shikimate:NADP+ 3-oxidoreductase | H(+) + NADPH + 3-Dehydroshikimate <=> NADP(+) + shikimate | intracellular | 1.1.1.25, 1.1.1.282 | FN0044 or FN0045 | -
Shikimate:pyrroloquinoline-quinone 3-oxidoreductase | 3-Dehydroshikimate + pyrroloquinoline quinol(3-) <=> pyrroloquinoline quinone + shikimate | intracellular | 1.1.5.8, 1.1.99.25 | FN0044 or FN0045 | -
L-Phenylalanine:oxygen oxidoreductase (deaminating) | H2O + dioxygen + L-phenylalanine <=> NH4(+) + keto-phenylpyruvate + hydrogen peroxide | intracellular | 1.4.3.2 | FN1152 | -
Phosphoenolpyruvate:D-erythrose-4-phosphate C-(1-carboxyvinyl)transferase (phosphate hydrolysing, 2-carboxy-2-oxoethyl-forming) | H2O + D-erythrose 4-phosphate(2-) + phosphoenolpyruvate <=> 7-phospho-2-dehydro-3-deoxy-D-arabino-heptonate + phosphate | intracellular | 2.5.1.54, 4.1.2.15 | FN1562 | -
5-O-(1-Carboxyvinyl)-3-phosphoshikimate phosphate-lyase (chorismate-forming) | chorismate(2-) + phosphate <=> 5-O-(1-carboxylatovinyl)-3-phosphonatoshikimate | intracellular | 4.2.3.5 | FN0934 | -
Phosphoenolpyruvate:3-phosphoshikimate 5-O-(1-carboxyvinyl)-transferase | 3-phosphoshikimate + phosphoenolpyruvate <=> 5-O-(1-carboxylatovinyl)-3-phosphonatoshikimate + phosphate | intracellular | 2.5.1.19 | FN0933 | -
Chorismate pyruvatemutase | chorismate(2-) <=> prephenate | intracellular | 5.4.99.5 | FN1487 | -
3-Dehydroquinate hydro-lyase | H2O + 3-Dehydroshikimate <=> (-)-3-dehydroquinate | intracellular | 4.2.1.10 | FN0046 | -